One subsystem of Path2Models BMID000000140875, a genome-scale metabolic model of Aeromonas salmonicida (strain A449): 8 reactions and 9 genes.
The model assigns no subsystems; reactions are grouped by the KEGG pathway of their KEGG reaction, so a group may be only a fragment of its pathway. Arrows are two-way because the pipeline did not curate directions.

1. (S)-3-Hydroxybutanoyl-CoA hydro-lyase, EC 4.2.1.-, 4.2.1.116, 4.2.1.17, 4.2.1.55
   H2O + crotonoyl-CoA(4-) <-> (S)-3-hydroxybutanoyl-CoA(4-)  (intracellular)
   Genes: ASA_2145 or ASA_4250

2. (S)-3-Hydroxybutanoyl-CoA:NAD+ oxidoreductase, EC 1.1.1.157, 1.1.1.211, 1.1.1.35
   H(+) + NADH(2-) + acetoacetyl-CoA(4-) <-> (S)-3-hydroxybutanoyl-CoA(4-) + NAD(+)  (intracellular)
   Genes: ASA_2145 or ASA_4250

3. 2-oxoadipate dehydrogenase complex, EC 1.2.1.52, 1.2.4.2, 1.8.1.4, 2.3.1.61
   CoA + 2-oxoadipate(2-) + NAD(+) <-> NADH(2-) + CO(2) + glutaryl-CoA(5-)  (intracellular)
   Genes: ASA_2357

4. Acetyl-CoA:acetyl-CoA C-acetyltransferase, EC 2.3.1.16, 2.3.1.9
   CoA + acetoacetyl-CoA(4-) <-> 2 acetyl-CoA(4-)  (intracellular)
   Genes: ASA_2159

5. R02670, EC 1.11.1.21, 1.11.1.6
   2 H(+) + 2 hydrogen peroxide + 2 superoxide + Cinnavalininate <-> 2 3-hydroxyanthranilate + 4 dioxygen  (intracellular)
   Genes: ASA_4040 or ASA_3715

6. L-tryptophan indole-lyase (deaminating; pyruvate-forming), EC 4.1.99.1
   H2O + L-tryptophan zwitterion <-> NH4(+) + pyruvate + indole  (intracellular)
   Genes: ASA_2330

7. Indole-3-acetamide amidohydrolase, EC 3.5.1.4
   H2O + indole-3-acetamide <-> NH4(+) + indole-3-acetate  (intracellular)
   Genes: ASA_3615

8. 3-Indoleacetonitrile aminohydrolase, EC 3.5.5.1
   H(+) + indole-3-acetonitrile + 2 H2O <-> H(+) + NH4(+) + indole-3-acetate  (intracellular)
   Genes: ASA_2402

Subsystem: Tryptophan metabolism